Lipopolysaccharide biosynthesis in Campylobacter jejuni subsp. jejuni 00-2425
Subsystem of 1357994.3 (emmamglass/Bacterial_Pathogens_GENRE_Database), a genome-scale metabolic model of Campylobacter jejuni subsp. jejuni 00-2425. It holds 21 reactions and 24 genes.
The model file names no subsystems; reactions are grouped by the subsystem or pathway that their identifiers have in BiGG, VMH, KEGG or MetaCyc, so a group may be only a fragment of its pathway.
Identifiers like cje:Cj0647 are KEGG genes, often of other species, which seem to stand in for this genome's matching genes.

- Sedoheptulose7-phosphate ⇌ D-Glycero-D-manno-heptose7-phosphate in the cytosol. sedoheptulose 7-phosphate isomerase (EC 5.3.1.28), encoded by cje:Cj1424c or cje:Cj1149c.
- ATP + D-Glycero-D-manno-heptose7-phosphate ⇌ ADP + H+ + D-Glycero-D-manno-heptose1-7-bisphosphate in the cytosol. D-glycero-D-manno-heptose 7-phosphate kinase (EC 2.7.1.167), encoded by cje:Cj1150c.
- D-Glycero-D-manno-heptose1-7-bisphosphate + H2O ⇌ D-Glycero-D-manno-heptose1-phosphate + Phosphate in the cytosol. D-Glycero-Beta-D-Manno-Heptose 1,7-Bisphosphate 7-Phosphohydrolase (EC 3.1.3.82), encoded by cje:Cj1152c.
- ATP + D-Glycero-D-manno-heptose1-phosphate → PPi + ADP-D-glycero-D-manno-heptose in the cytosol. D-glycero-D-manno-hepose 1-phosphate adenyltransferase (EC 2.7.7.70), encoded by cje:Cj1150c.
- ADP-D-glycero-D-manno-heptose ⇌ ADP-L-glycero-D-manno-heptose in the cytosol. ADP-D-glycero-D-manno-heptose 6-epimerase (EC 5.1.3.20), encoded by cje:Cj1151c.
- Sedoheptulose7-phosphate ⇌ (5R)-5-[(1R)-1-hydroxy-2-(phosphonatooxy)ethyl]-alpha-D-lyxopyranose in the cytosol. D-glycero-alpha-D-manno-heptose 7-phosphate aldose-ketose-isomerase (EC 5.3.1.28), encoded by cje:Cj1424c or cje:Cj1149c.
- ATP + (5R)-5-[(1R)-1-hydroxy-2-(phosphonatooxy)ethyl]-alpha-D-lyxopyranose ⇌ (5R)-5-[(1R)-1-hydroxy-2-(phosphonatooxy)ethyl]-1-O-phosphonato-alpha-D-lyxopyranose + ADP + H+ in the cytosol. ATP:D-glycero-alpha-D-manno-heptose 7-phosphate 1-phosphotransferase (EC 2.7.1.168), encoded by cje:Cj1425c.
- H2O + (5R)-5-[(1R)-1-hydroxy-2-(phosphonatooxy)ethyl]-1-O-phosphonato-alpha-D-lyxopyranose ⇌ 1-O-phosphonato-D-glycero-alpha-D-manno-heptopyranose + Phosphate in the cytosol. D-Glycero-Alpha-D-Manno-Heptose 1,7-Bisphosphate 7-Phosphohydrolase (EC 3.1.3.83), encoded by cje:Cj1152c.
- GTP + 1-O-phosphonato-D-glycero-alpha-D-manno-heptopyranose ⇌ GDP-D-alpha-D-heptose + PPi in the cytosol. Gtp:D-Glycero-Alpha-D-Manno-Heptose 1-Phosphate Guanylyltransferase (EC 2.7.7.71), encoded by cje:Cj1423c.
- H2O + Phosphoenolpyruvate + D-Arabinose5-phosphate → Phosphate + 3-Deoxy-D-manno-octulosonate8-phosphate in the cytosol. 2-Dehydro-3-deoxy-D-octonate-8-phosphate (EC 2.5.1.55, 4.1.2.16), encoded by cje:Cj0384c.
- 3-Deoxy-D-manno-octulosonate8-phosphate + H2O → KDO + Phosphate in the cytosol. 3-Deoxy-Manno-Octulosonate-8-Phosphatase (EC 3.1.3.45), encoded by cje:Cj0647.
- CTP + KDO → CMP-KDO + PPi + H+ in the cytosol. CTP:3-deoxy-D-manno-octulosonate cytidylyltransferase (EC 2.7.7.38), encoded by cje:Cj0813.
- CMP-KDO + KDO-lipid IV(A) ⇌ kdo2-lipid iva + CMP + H+ in the cytosol. Cmp-3-Deoxy-D-Manno-Oct-2-Ulosonate:(Kdo)-Lipid Iva 3-Deoxy-D-Manno-Oct-2-Ulosonate Transferase (EC 2.4.99.13), encoded by hhl:Halha_2401 or hor:Hore_18890 or ntn:D5366_02860 or cje:Cj0707.
- kdo2-lipid iva + Dodecanoyl-ACP ⇌ Lauroyl-KDO2-lipid IV(A) + ACP in the cytosol. LAUROYLACYLTRAN-RXN (EC 2.3.1.-, 2.3.1.241), encoded by cje:Cj1134.
- UDP-2,3-bis(3-hydroxytetradecanoyl)glucosamine + ACP ⇌ UDP-3-O-(beta-hydroxymyristoyl)-D-glucosamine + HMA in the cytosol. (3R)-3-Hydroxymyristoyl-[Acyl-Carrier Protein]:Udp-3-O-[(3R)-3-Hydroxymyristoyl]-Alpha-D-Glucosamine N-Acetyltransferase (EC 2.3.1.191), encoded by cje:Cj0576.
- UDP-3-O-(beta-hydroxymyristoyl)-N-acetylglucosamine + H2O ⇌ UDP-3-O-(beta-hydroxymyristoyl)-D-glucosamine + Acetate in the cytosol. LpxC deacetylase (EC 3.5.1.108), encoded by bhp:BHAMNSH16_10135 or cjp:A911_00635.
- UDP-N-acetylglucosamine + H+ + HMA ⇌ UDP-3-O-(beta-hydroxymyristoyl)-N-acetylglucosamine + ACP in the cytosol. (R)-3-Hydroxytetradecanoly-[Acyl-Carrier-Protein]:Udp-N-Acetyl-Glucosamine 3-O-(3-Hydroxytetradecanoyl)Transferase (EC 2.3.1.129), encoded by bdz:DOM22_13965 or cjj:CJJ81176_0301.
- Lipid IV(A) + CMP-KDO ⇌ KDO-lipid IV(A) + CMP + H+ in the cytosol. Cmp-3-Deoxy-D-Manno-Oct-2-Ulosonate:Lipid Iva 3-Deoxy-D-Manno-Oct-2-Ulosonate Transferase (EC 2.4.99.12), encoded by hhl:Halha_2401 or hor:Hore_18890 or ntn:D5366_02860 or cje:Cj0707.
- H2O + UDP-2,3-bis(3-hydroxytetradecanoyl)glucosamine → 2 H+ + UMP + Lipid X in the cytosol. Udp-2,3-Diacylglucosamine Pyrophosphatase (EC 3.6.1.54), encoded by cjej:N564_00270.
- Lipid X + UDP-2,3-bis(3-hydroxytetradecanoyl)glucosamine ⇌ Lipid A disaccharide + UDP in the cytosol. Udp-2,3-Bis(3-Hydroxytetradecanoyl)Glucosamine:2,3-Bis-(3-Hydroxytetradecanoyl)-Alpha-D-Glucosaminyl-1-Phosphate 2,3-Bis(3-Hydroxytetradecanoyl)-Glucosaminyltransferase (EC 2.4.1.182), encoded by cje:Cj0288c or bacc:BRDCF_p905.
- ATP + Lipid A disaccharide ⇌ ADP + H+ + Lipid IV(A) in the cytosol. Lipid-A 4'-Kinase (EC 2.7.1.130), encoded by cje:Cj0811.